One subsystem of AGORA2 Bacillus cereus VD133, a genome-scale metabolic model of Bacillus cereus VD133, version 2.01: 4 reactions and 1 gene.

- CMP-N-acetyl-beta-neuraminate(2-) + ganglioside GM1 <=> CMP + GD1b + H+ in the cytosol. GD1b synthase, encoded by IIU_RS29450.
- N-Acetyl-D-galactosaminyl-1,4-beta-N-acetylneuraminyl-2,3-alpha-D- galactosyl-1,4-beta-D-glucosylceramide + CMP-N-acetyl-beta-neuraminate(2-) <=> CMP + GD2 + H+ in the cytosol. GD2 synthase, encoded by IIU_RS29450.
- CMP-N-acetyl-beta-neuraminate(2-) + GT1a <=> CMP + GQ1 + H+ in the cytosol. GQ1 synthase, encoded by IIU_RS29450.
- CMP-N-acetyl-beta-neuraminate(2-) + N-acetylneuraminosyl-D-galactosyl-N-acetyl-D-galactosaminyl-(N-acetylneuraminosyl)-D-galactosyl-D-glucosylceramide dianion <=> CMP + GT1b + H+ in the cytosol. GT1b synthase, encoded by IIU_RS29450.

Subsystem: O-glycan degradation